One subsystem of Lactobacillus helveticus strain Lh 12 (Tjmoutinho/Lactobacillus), a genome-scale metabolic model of Lactobacillus helveticus: 6 reactions and 10 genes.
The model file names no subsystems; reactions are grouped by the subsystem or pathway that their identifiers have in BiGG, VMH, KEGG or MetaCyc, so a group may be only a fragment of its pathway.

reaction | equation | compartment | EC | gene rule | PMID
(S)-2-Methyl-3-oxopropanoyl-CoA:pyruvate carboxyltransferase | Pyruvate + D-methylmalonyl-CoA <-> Oxaloacetate + Propionyl-CoA | cytosol | 2.1.3.1 | 1587__SBML_DOT!SBML_DOT__peg_._1387 | -
Malonyl-CoA:pyruvate carboxytransferase | Pyruvate + Malonyl-CoA <-> Acetyl-CoA + Oxaloacetate | cytosol | 2.1.3.1 | 1587__SBML_DOT!SBML_DOT__peg_._1387 | -
propanoyl-CoA:phosphate propanoyltransferase | Phosphate + Propionyl-CoA <-> CoA + Propionyl phosphate | cytosol | 2.3.1.-, 2.3.1.222, 2.3.1.8 | 1587__SBML_DOT!SBML_DOT__peg_._2392 | -
ATP:propanoate phosphotransferase | ATP + Propionate <-> ADP + Propionyl phosphate | cytosol | 2.7.2.1, 2.7.2.15 | 1587__SBML_DOT!SBML_DOT__peg_._1670 or 1587__SBML_DOT!SBML_DOT__peg_._836 or 1587__SBML_DOT!SBML_DOT__peg_._887 | -
3-oxopropanoate:NADP+ oxidoreductase (CoA-malonylating) | NADP + CoA + 3-Oxopropanoate <-> NADPH + H+ + Malonyl-CoA | cytosol | 1.2.1.-, 1.2.1.18, 1.2.1.75 | 1587__SBML_DOT!SBML_DOT__peg_._1122 or 1587__SBML_DOT!SBML_DOT__peg_._1123 | -
2-Hydroxybutyrate:NAD+ oxidoreductase | NAD + 2-Hydroxybutyrate <-> NADH + H+ + 2-Oxobutyrate | cytosol | 1.1.1.27 | 1587__SBML_DOT!SBML_DOT__peg_._1005 or 1587__SBML_DOT!SBML_DOT__peg_._2369 or 1587__SBML_DOT!SBML_DOT__peg_._723 | -

Genes: 1587__SBML_DOT!SBML_DOT__peg_._1387, 1587__SBML_DOT!SBML_DOT__peg_._1122, 1587__SBML_DOT!SBML_DOT__peg_._1123, 1587__SBML_DOT!SBML_DOT__peg_._2392, 1587__SBML_DOT!SBML_DOT__peg_._1670, 1587__SBML_DOT!SBML_DOT__peg_._836, 1587__SBML_DOT!SBML_DOT__peg_._887, 1587__SBML_DOT!SBML_DOT__peg_._1005, 1587__SBML_DOT!SBML_DOT__peg_._2369, 1587__SBML_DOT!SBML_DOT__peg_._723

Subsystem: Propanoate metabolism